De Novo Triacylglycerol Biosynthesis TG(i-21:0/i-18:0/a-17:0) (SMP0041419, PW042323)

Organism: Homo sapiens
Category: Metabolic

Description
A triglyceride (TG, triacylglycerol, TAG, or triacylglyceride) is an ester derived from glycerol and three fatty acids. Triglycerides are the main constituents of body fat in humans and other animals, as well as vegetable fat. They are also present in the blood to enable the bidirectional transference of adipose fat and blood glucose from the liver, and are a major component of human skin oils. (Wikipedia) De novo biosynthesis of triglycerides is also known as the phosphatidic acid pathway, and it is mainly associated with the liver and adipose tissue. All membrane-localized enzymes are coloured dark green in the image. First, dihydroxyacetone phosphate (or glycerone phosphate) from glycolysis is used by the cytosolic enzyme glycerol-3-phosphate dehydrogenase [NAD(+)] to synthesize sn-glycerol 3-phosphate. Second, the mitochondrial outer membrane enzyme glycerol-3-phosphate acyltransferase esterifies an acyl-group to the sn-1 position of sn-glycerol 3-phosphate to form 1-acyl-sn-glycerol 3-phosphate (lysophosphatidic acid or LPA). The next three steps are localized to the endoplasmic reticulum membrane. The enzyme 1-acyl-sn-glycerol-3-phosphate acyltransferase converts LPA into phosphatidic acid (1,2-diacyl-sn-glycerol 3-phosphate) by esterifying an acyl-group to the sn-2 position of the glycerol backbone. Next, magnesium-dependent phosphatidate phosphatase catalyzes the conversion of phosphatidic acid into diacylglycerol. Last, the enzyme diacylglycerol O-acyltransferase synthesizes triacylglycerol from diacylglycerol and a fatty acyl-CoA.

Reactions and transport
1. NADH + Dihydroxyacetone phosphate + Hydrogen Ion => NAD + Glycerol 3-phosphate; catalyst: Glycerol-3-phosphate dehydrogenase [NAD(+)], cytoplasmic (GPD1)
2. Isoheneicosanoyl-CoA + Glycerol 3-phosphate => Coenzyme A + LPA(i-21:0/0:0); catalyst: Glycerol-3-phosphate acyltransferase 1, mitochondrial (GPAM)
3. Isooctadecanoyl-CoA + LPA(i-21:0/0:0) => Coenzyme A + PA(i-21:0/i-18:0); catalyst: 1-acyl-sn-glycerol-3-phosphate acyltransferase alpha (AGPAT1)
4. Water + PA(i-21:0/i-18:0) => DG(i-21:0/i-18:0/0:0) + Phosphate; catalyst: Phosphatidate phosphatase LPIN1 (LPIN1)
5. DG(i-21:0/i-18:0/0:0) + Anteisoheptadecanoyl-CoA => Coenzyme A + TG(i-21:0/i-18:0/a-17:0); catalyst: Diacylglycerol O-acyltransferase 1 (DGAT1)

Linked pathways
Glycolysis via Dihydroxyacetone phosphate

Proteins
Glycerol-3-phosphate acyltransferase 1, mitochondrial (GPAM, Q9HCL2); Glycerol-3-phosphate dehydrogenase [NAD(+)], cytoplasmic (GPD1, P21695); 1-acyl-sn-glycerol-3-phosphate acyltransferase alpha (AGPAT1, Q99943); Diacylglycerol O-acyltransferase 1 (DGAT1, O75907); Phosphatidate phosphatase LPIN1 (LPIN1, Q14693)

Metabolites
Anteisoheptadecanoyl-CoA; Coenzyme A; DG(i-21:0/i-18:0/0:0); Dihydroxyacetone phosphate; Glycerol 3-phosphate; Hydrogen Ion; Isoheneicosanoyl-CoA; Isooctadecanoyl-CoA; LPA(i-21:0/0:0); NAD; NADH; PA(i-21:0/i-18:0); Phosphate; TG(i-21:0/i-18:0/a-17:0); Water

References
PMID 18238778, PMID 21873652, PMID 16214399, PMID 8944226, PMID 24549054, PMID 7772607, PMID 14702039, PMID 17974005